One subsystem of BiGGr 544404_4, a genome-scale metabolic model of Escherichia coli O157:H7 str. TW14359 (genome 544404.4): 18 reactions and 32 genes.
The model file names no subsystems; reactions are grouped by the subsystem or pathway that their identifiers have in BiGG, VMH, KEGG or MetaCyc, so a group may be only a fragment of its pathway.

1. Glucose-1-phosphatase, EC 3.1.3.10
   D-glucopyranose 1-phosphate(2-) + water -> D-glucopyranose + hydrogenphosphate  (cytosol)
   Genes: HGFPPMCE_03162 or HGFPPMCE_04937 or HGFPPMCE_04745

2. hexokinase (D-glucose:ATP), EC 2.7.1.1, 2.7.1.2
   ATP(4-) + D-glucopyranose -> ADP(3-) + D-glucopyranose 6-phosphate(2-) + hydron  (cytosol)
   Genes: HGFPPMCE_03347
   Rhea 17825

3. pyruvate kinase, EC 2.7.1.40
   ADP(3-) + hydron + phosphonatoenolpyruvate -> ATP(4-) + pyruvate  (cytosol)
   Genes: HGFPPMCE_02427 or HGFPPMCE_02243
   Rhea 18157

4. glucose-1-phosphate adenylyltransferase, EC 2.7.7.27
   ATP(4-) + D-glucopyranose 1-phosphate(2-) + hydron -> ADP alpha-D-glucoside(2-) + diphosphate(3-)  (cytosol)
   Genes: HGFPPMCE_04384

5. phosphoenolpyruvate synthase, EC 2.7.9.2
   ATP(4-) + water + pyruvate -> adenosine 5'-monophosphate(2-) + 2 hydron + phosphonatoenolpyruvate + hydrogenphosphate  (cytosol)
   Genes: HGFPPMCE_02270
   Rhea 11364

6. glyceraldehyde-3-phosphate dehydrogenase, EC 1.2.1.12, 1.2.1.59
   glyceraldehyde 3-phosphate(2-) + NAD(1-) + hydrogenphosphate <-> 3-phosphonato-D-glyceroyl phosphate(4-) + hydron + NADH(2-)  (cytosol)
   Genes: HGFPPMCE_02350 or HGFPPMCE_01880

7. phosphoglycerate kinase, EC 2.7.2.3
   3-phosphonato-D-glycerate(3-) + ATP(4-) <-> 3-phosphonato-D-glyceroyl phosphate(4-) + ADP(3-)  (cytosol)
   Genes: HGFPPMCE_03904
   Rhea 14801

8. enolase, EC 4.2.1.11
   2-phosphonato-D-glycerate(3-) <-> water + phosphonatoenolpyruvate  (cytosol)
   Genes: HGFPPMCE_03738
   Rhea 10164

9. phosphofructokinase, EC 2.7.1.11
   ATP(4-) + beta-D-fructofuranose 6-phosphate(2-) -> ADP(3-) + beta-D-fructofuranose 1,6-bisphosphate(4-) + hydron  (cytosol)
   Genes: HGFPPMCE_04974 or HGFPPMCE_02290
   Rhea 16109

10. fructose-bisphosphatase, EC 3.1.3.11
   beta-D-fructofuranose 1,6-bisphosphate(4-) + water -> beta-D-fructofuranose 6-phosphate(2-) + hydrogenphosphate  (cytosol)
   Genes: HGFPPMCE_05326 or HGFPPMCE_04983 or HGFPPMCE_03913 or HGFPPMCE_04745
   Rhea 11064

11. glucose-6-phosphate isomerase, EC 5.3.1.9
   D-glucopyranose 6-phosphate(2-) <-> beta-D-fructofuranose 6-phosphate(2-)  (cytosol)
   Genes: HGFPPMCE_05097

12. fructose 6-phosphate aldolase, EC 4.1.2
   beta-D-fructofuranose 6-phosphate(2-) <-> dihydroxyacetone + glyceraldehyde 3-phosphate(2-)  (cytosol)
   Genes: HGFPPMCE_00913 or HGFPPMCE_05010

13. fructose-bisphosphate aldolase, EC 4.1.2.13
   beta-D-fructofuranose 1,6-bisphosphate(4-) <-> glycerone phosphate(2-) + glyceraldehyde 3-phosphate(2-)  (cytosol)
   Genes: HGFPPMCE_03903 or HGFPPMCE_02883

14. triose-phosphate isomerase, EC 5.3.1.1
   glycerone phosphate(2-) <-> glyceraldehyde 3-phosphate(2-)  (cytosol)
   Genes: HGFPPMCE_04977

15. pyruvate dehydrogenase, EC 1.2.1, 1.2.1.51, 1.2.4.1
   coenzyme A(4-) + NAD(1-) + pyruvate -> acetyl-CoA(4-) + carbon dioxide + NADH(2-)  (cytosol)
   Genes: HGFPPMCE_00114 and HGFPPMCE_00115 and HGFPPMCE_00113
   Rhea 28042

16. glucose-6-phosphate phosphatase, EC 3.1.3.58, 3.1.3.9
   D-glucopyranose 6-phosphate(2-) + water -> D-glucopyranose + hydrogenphosphate  (cytosol)
   Genes: HGFPPMCE_00909 or HGFPPMCE_04878 or HGFPPMCE_03162
   Rhea 16689

17. Glucose-1-phosphatase, EC 3.1.3.10
   D-glucopyranose 1-phosphate(2-) + water -> D-glucopyranose + hydrogenphosphate  (periplasm)
   Genes: HGFPPMCE_01161 or HGFPPMCE_00431

18. phosphoglycerate mutase, EC 5.4.2.1, 5.4.2.11, 5.4.2.12
   2-phosphonato-D-glycerate(3-) <-> 3-phosphonato-D-glycerate(3-)  (cytosol)
   Genes: HGFPPMCE_00796 or HGFPPMCE_04609
   Rhea 15901

Genes: HGFPPMCE_05326, HGFPPMCE_04983, HGFPPMCE_03913, HGFPPMCE_04745, HGFPPMCE_04384, HGFPPMCE_02427, HGFPPMCE_02243, HGFPPMCE_03162, HGFPPMCE_04937, HGFPPMCE_03738, HGFPPMCE_03903, HGFPPMCE_02883, HGFPPMCE_02270, HGFPPMCE_05097, HGFPPMCE_03904, HGFPPMCE_00913, HGFPPMCE_05010, HGFPPMCE_02350, HGFPPMCE_01880, HGFPPMCE_03347, HGFPPMCE_00114, HGFPPMCE_00115, HGFPPMCE_00113, HGFPPMCE_00909, HGFPPMCE_04878, HGFPPMCE_01161, HGFPPMCE_00431, HGFPPMCE_04974, HGFPPMCE_02290, HGFPPMCE_00796, HGFPPMCE_04609, HGFPPMCE_04977

Subsystem: Glycolysis / Gluconeogenesis